Path2Models BMID000000141789: Tyrosine metabolism
Organism: Helicobacter pylori (strain HPAG1)
4 reactions and 10 genes.
The model assigns no subsystems; reactions are grouped by the KEGG pathway of their KEGG reaction, so a group may be only a fragment of its pathway. Arrows are two-way because the pipeline did not curate directions.

- 2-oxoglutarate + L-tyrosine zwitterion <=> 3-(4-hydroxyphenyl)pyruvate + L-glutamate in the intracellular. L-tyrosine:2-oxoglutarate aminotransferase (EC 2.6.1.1, 2.6.1.5, 2.6.1.57, 2.6.1.9), encoded by HPAG1_0655.
- H(+) + H2O + dioxygen + L-tyrosine zwitterion <=> H(+) + NH4(+) + 3-(4-hydroxyphenyl)pyruvate + hydrogen peroxide in the intracellular. L-Tyrosine:oxygen oxidoreductase (deaminating) (EC 1.4.3.2), encoded by HPAG1_0655.
- pyruvate + L-tyrosine zwitterion <=> 3-(4-hydroxyphenyl)pyruvate + L-alanine zwitterion in the intracellular. L-tyrosine:pyruvate aminotransferase (EC 2.6.1.58), encoded by HPAG1_0655.
- H(+) + S-adenosyl-L-homocysteine + Hordenine <=> S-adenosyl-L-methionine + N-methyltyraminium in the intracellular. R03943 (EC 2.1.1.-), encoded by HPAG1_0048 or HPAG1_0314 or HPAG1_0672 or HPAG1_0795 or HPAG1_1023 or HPAG1_1313 or HPAG1_1314 or HPAG1_1408 or HPAG1_1485.

Genes: HPAG1_0655, HPAG1_0048, HPAG1_0314, HPAG1_0672, HPAG1_0795, HPAG1_1023, HPAG1_1313, HPAG1_1314, HPAG1_1408, HPAG1_1485